GCA_036503815.1 (dienerlab/2026_strain_course): L-phenylalanine degradation II (anaerobic)
Organism: an organism or community that the file does not name
12 reactions and 10 genes.

1. Phenylacetaldehyde:NAD+ oxidoreductase, EC 1.2.1.5
   H2O + NAD + alpha-Tolualdehyde <=> H+ + NADH + PACT  (cytosol)
   Genes: AP027764_1_1132 or AP027764_1_131 or AP027764_1_2346 or AP027764_1_2454 or AP027764_1_2478 or AP027764_1_2542 or AP027764_1_3505
   KEGG R02536; MetaNetX MNXR95743

2. L-Aspartate:2-oxoglutarate aminotransferase, EC 2.6.1.1, 2.6.1.57, 2.6.1.27
   2-Oxoglutarate + L-Aspartate <=> L-Glutamate + Oxaloacetate  (cytosol)
   Genes: AP027764_1_2898 or AP027764_1_4208 or AP027764_1_4494
   KEGG R00355; MetaNetX MNXR96079

3. L-Tryptophan:2-oxoglutarate aminotransferase, EC 2.6.1.1, 2.6.1.57, 2.6.1.27
   2-Oxoglutarate + L-Tryptophan <=> L-Glutamate + Indolepyruvate  (cytosol)
   Genes: AP027764_1_2898 or AP027764_1_4208 or AP027764_1_4494
   KEGG R00684; MetaNetX MNXR104947

4. L-Phenylalanine:2-oxoglutarate aminotransferase, EC 2.6.1.1, 2.6.1.57, 2.6.1.27
   2-Oxoglutarate + L-Phenylalanine <=> L-Glutamate + Phenylpyruvate  (cytosol)
   Genes: AP027764_1_2898 or AP027764_1_4208 or AP027764_1_4494
   MetaNetX MNXR102631

5. L-Tyrosine:2-oxoglutarate aminotransferase, EC 2.6.1.1, 2.6.1.57, 2.6.1.27
   2-Oxoglutarate + L-Tyrosine <=> L-Glutamate + p-hydroxyphenylpyruvate  (cytosol)
   Genes: AP027764_1_2898 or AP027764_1_4208 or AP027764_1_4494
   KEGG R00734; MetaNetX MNXR105000

6. L-Cysteine:2-oxoglutarate aminotransferase, EC 2.6.1.1, 2.6.1.57, 2.6.1.27
   2-Oxoglutarate + L-Cysteine <=> L-Glutamate + Mercaptopyruvate  (cytosol)
   Genes: AP027764_1_2898 or AP027764_1_4208 or AP027764_1_4494
   KEGG R00895, R00896; MetaNetX MNXR96990

7. L-Cysteate:2-oxoglutarate aminotransferase, EC 2.6.1.1, 2.6.1.57, 2.6.1.27
   2-Oxoglutarate + L-Cysteate <=> L-Glutamate + 3-Sulfopyruvate  (cytosol)
   Genes: AP027764_1_2898 or AP027764_1_4208 or AP027764_1_4494
   KEGG R02433; MetaNetX MNXR95161

8. 3-Sulfino-L-alanine:2-oxoglutarate aminotransferase, EC 2.6.1.1, 2.6.1.57, 2.6.1.27
   2-Oxoglutarate + 3-Sulfinoalanine <=> L-Glutamate + 3-Sulfinopyruvate  (cytosol)
   Genes: AP027764_1_2898 or AP027764_1_4208 or AP027764_1_4494
   KEGG R02619; MetaNetX MNXR107620

9. 5-Hydroxy-L-tryptophan:2-oxoglutarate aminotransferase, EC 2.6.1.1, 2.6.1.57, 2.6.1.27
   2-Oxoglutarate + 5-Hydroxy-L-tryptophan <=> L-Glutamate + 5-Hydroxyindolepyruvate  (cytosol)
   Genes: AP027764_1_2898 or AP027764_1_4208 or AP027764_1_4494
   MetaNetX MNXR107675

10. 2-keto-4-methylthiobutyrate transamination, EC 2.6.1.1, 2.6.1.57, 2.6.1.27
   L-Glutamate + 4-methylthio 2-oxobutyrate <=> 2-Oxoglutarate + L-Methionine  (cytosol)
   Genes: AP027764_1_2898 or AP027764_1_4208 or AP027764_1_4494
   KEGG R07396; MetaNetX MNXR95923

11. L-erythro-4-Hydroxyglutamate:2-oxoglutarate aminotransferase, EC 2.6.1.1, 2.6.1.57, 2.6.1.27
   2-Oxoglutarate + (2S,4R)-2-amino-4-hydroxypentanedioate <=> L-Glutamate + (2R)-2-hydroxy-4-oxopentanedioate  (cytosol)
   Genes: AP027764_1_2898 or AP027764_1_4208 or AP027764_1_4494

12. L-arogenate:2-oxoglutarate aminotransferase, EC 2.6.1.1, 2.6.1.57, 2.6.1.27
   Oxaloacetate + Pretyrosine <=> L-Aspartate + Prephenate  (cytosol)
   Genes: AP027764_1_2898 or AP027764_1_4208 or AP027764_1_4494
   KEGG R01731; MetaNetX MNXR107146